Path2Models BMID000000141743: Reactions with no subsystem (part 1 of 8)
Organism: Klebsiella oxytoca (strain ATCC 8724 / DSM 4798 / JCM 20051 / NBRC 3318 / NRRL B-199 / KCTC 1686)
1122 reactions and 886 genes.

1. R07462, EC 2.7.7.73
   C15814 ⇌ C15815  (intracellular)
   Genes: KOX_07955

2. R07465
   2-iminoacetate + C15815 + L-tyrosine zwitterion ⇌ 4-methyl-5-(2-phosphonatooxyethyl)thiazole(2-)  (intracellular)
   Genes: KOX_07945

3. R07464
   4-methyl-5-(2-phosphonatooxyethyl)thiazole(2-) ⇌ C15815 + 1-deoxy-D-xylulose 5-phosphate(2-) + L-tyrosine zwitterion  (intracellular)
   Genes: KOX_07945 or KOX_07940

4. MNXR24802_i, EC 2.8.1.10
   2-iminoacetate + 1-deoxy-D-xylulose 5-phosphate(2-) + a thiocarboxy-adenylated-[ThiS-Protein] ⇌ a ThiS sulfur-carrier protein + 2 H2O + (R,Z)- 2-(2-carboxy-4-methylthiazol-5(2H)-ylidene)ethyl phosphate  (intracellular)
   Genes: MetaCyc_GH6O_1618_MONOMER

5. MNXR24017_i, EC 2.7.7.73
   diphosphate(3-) + a carboxy-adenylated-[ThiS sulfur-carrier protein] ⇌ a ThiS sulfur-carrier protein + ATP  (intracellular)

6. MNXR62641_i, EC 2.5.1.3
   2 H(+) + 2-Methyl-4-amino-5-hydroxymethylpyrimidine diphosphate + (R,Z)- 2-(2-carboxy-4-methylthiazol-5(2H)-ylidene)ethyl phosphate ⇌ diphosphate(3-) + CO(2) + thiamine(1+) monophosphate(2-)  (intracellular)
   Genes: MetaCyc_GH6O_1621_MONOMER

7. pyruvate:NAD+ 2-oxidoreductase (CoA-acetylating), EC 1.2.1.-, 1.2.1.51, 1.2.4.1, 1.8.1.4, 2.3.1.12
   CoA + pyruvate + NAD(+) ⇌ NADH(2-) + CO(2) + acetyl-CoA(4-)  (intracellular)
   Genes: KOX_09770 or KOX_11045 or KOX_11050 or KOX_11055 or KOX_15225 or KOX_15975 or KOX_16885 or KOX_20455 or KOX_20460 or KOX_20465 or KOX_20470 or MetaCyc_GH6O_2252_MONOMER or MetaCyc_GH6O_3217_MONOMER

8. Acetyl-CoA:carbon-dioxide ligase (ADP-forming), EC 6.4.1.2
   acetyl-CoA(4-) + Carboxybiotin-carboxyl-carrier protein ⇌ malonyl-CoA(5-) + Holo-[carboxylase]  (intracellular)
   Genes: KOX_04110 or KOX_04115 or KOX_11525 or KOX_26570

9. biotin-carboxyl-carrier-protein:carbon-dioxide ligase (ADP-forming), EC 6.3.4.14
   ATP + bicarbonate + Holo-[carboxylase] ⇌ Carboxybiotin-carboxyl-carrier protein + ADP + phosphate  (intracellular)
   Genes: KOX_04115 or KOX_04110 or KOX_11525 or KOX_26570

10. Tetrahydrosarcinapterin + Acetyl-CoA <=> 5-Methyl-H4SPT + CoA + CO, EC 2.3.1.-
   5,6,7,8-tetrahydrosarcinapterin + acetyl-CoA(4-) ⇌ 5-methyltetrahydrosarcinapterin(4-) + CoA + carbon monoxide(1+)  (intracellular)
   Genes: KOX_23335

11. MNXR63213_i, EC 2.3.1.174
   CoA + 3-oxoadipyl-CoA(5-) ⇌ acetyl-CoA(4-) + succinyl-CoA  (intracellular)
   Genes: MetaCyc_GH6O_3957_MONOMER

12. MNXR61980_i, EC 2.3.1.46
   CoA + O-succinyl-L-homoserinate(1-) ⇌ L-homoserine zwitterion + succinyl-CoA  (intracellular)
   Genes: MetaCyc_GH6O_1640_MONOMER

13. MNXR61630_i, EC 2.8.3.5
   3-oxo monocarboxylic acid + succinyl-CoA ⇌ 3-oxo-fatty acyl-CoA(4-) + succinate(2-)  (intracellular)
   Genes: MetaCyc_GH6O_4414_MONOMER

14. MNXR61444_i, EC 1.1.1.211, 1.1.1.35
   H(+) + NADH(2-) + 3-oxo-fatty acyl-CoA(4-) ⇌ a (3S)-3-hydroxyacyl-CoA + NAD(+)  (intracellular)
   Genes: MetaCyc_GH6O_3955_MONOMER

15. MNXR20333_i, EC 4.2.1.17, 4.2.1.74
   H2O + a trans-2-enoyl-CoA ⇌ a (3S)-3-hydroxyacyl-CoA  (intracellular)
   Genes: MetaCyc_GH6O_3947_MONOMER or MetaCyc_GH6O_3954_MONOMER

16. MNXR20609_i, EC 5.1.2.3
   a (3R)-3-hydroxyacyl-CoA ⇌ a (3S)-3-hydroxyacyl-CoA  (intracellular)
   Genes: MetaCyc_GH6O_5396_MONOMER

17. 2-Propyn-1-al:NAD+ oxidoreductase, EC 1.2.1.3
   H2O + prop-2-ynal + NAD(+) ⇌ 2 H(+) + NADH(2-) + propynoate  (intracellular)
   Genes: KOX_00375

18. 2-Oxoglutarate dehydrogenase complex, EC 1.2.1.52, 1.2.4.2, 1.8.1.4, 2.3.1.61
   CoA + 2-oxoglutarate + NAD(+) ⇌ NADH(2-) + CO(2) + succinyl-CoA(5-)  (intracellular)
   Genes: KOX_11055 or KOX_14590 or KOX_14595 or KOX_20455

19. 2-oxoglutarate:[dihydrolipoyllysine-residue succinyltransferase]-lipoyllysine 2-oxidoreductase (decarboxylating, acceptor-succinylating), EC 1.2.4.2
   2 H(+) + 2-oxoglutarate + Enzyme N6-(lipoyl)lysine ⇌ CO(2) + [Dihydrolipoyllysine-residue succinyltransferase] S-succinyldihydrolipoyllysine  (intracellular)
   Genes: KOX_11055 or KOX_14590 or KOX_14595 or KOX_20455

20. R09094
   H(+) + formate ⇌ CO(2) + H2  (intracellular)
   Genes: KOX_06935 or KOX_06940 or KOX_06945 or KOX_06950 or KOX_20030 or KOX_20035 or KOX_20040 or KOX_22545 or KOX_23320 or KOX_23325 or MetaCyc_GH6O_145_MONOMER

21. RXN-13158.c, EC 1.1.1.85
   NAD(+) + (2R,3S)-3-isopropylmalate(2-) ⇌ NADH(2-) + CO(2) + 4-methyl-2-oxopentanoate  (intracellular)
   Genes: KOX_10850 or MetaCyc_GH6O_2213_MONOMER

22. MNXR22038_i
   H(+) + a reduced hydrogenase 3 + CO(2) ⇌ an oxidized hydrogenase 3 + formate  (intracellular)
   Genes: MetaCyc_GH6O_4574_MONOMER

23. MNXR62576_i
   2 H(+) + a reduced hydrogenase 3 ⇌ an oxidized hydrogenase 3 + H2  (intracellular)
   Genes: MetaCyc_GH6O_142_MONOMER or MetaCyc_GH6O_144_MONOMER

24. Reduced ferredoxin:dinitrogen oxidoreductase (ATP-hydrolysing), EC 1.18.6.1
   H2 ⇌ 2 H(+) + 2 e(-)  (intracellular)
   Genes: MetaCyc_GH6O_145_MONOMER

25. MNXR64198_i
   thioredoxin ⇌ thioredoxin disulfide + 2 e(-)  (intracellular)

26. O3-acetyl-L-serine:thiosulfate 2-amino-2-carboxyethyltransferase (reducing, L-cysteine-forming), EC 2.5.1.47, 2.5.1.49, 4.2.99.8
   H(+) + thioredoxin + trioxidosulfanidosulfate(1-) + O-acetyl-L-serine zwitterion ⇌ thioredoxin disulfide + acetate + L-cysteine zwitterion + HSO(3)(-)  (intracellular)
   Genes: KOX_12795 or KOX_18690 or KOX_26835 or KOX_26885

27. citrate oxaloacetate-lyase (forming acetate from the pro-S carboxymethyl group of citrate), EC 4.1.3.6
   citrate ⇌ acetate + oxaloacetate  (intracellular)
   Genes: KOX_10630 or KOX_10635 or KOX_10640 or KOX_16575 or KOX_16580 or KOX_16585 or KOX_14565 or KOX_25260 or MetaCyc_GH6O_2169_MONOMER or MetaCyc_GH6O_2170_MONOMER or MetaCyc_GH6O_2171_MONOMER or MetaCyc_GH6O_3376_MONOMER or MetaCyc_GH6O_3377_MONOMER or MetaCyc_GH6O_3378_MONOMER

28. O3-Acetyl-L-serine acetate-lyase (adding hydrogen sulfide), EC 2.5.1.47
   2 H(+) + acetate + L-selenocysteine zwitterion ⇌ H(+) + O-acetyl-L-serine zwitterion + hydrogen selenide  (intracellular)
   Genes: MetaCyc_GH6O_1158_MONOMER or MetaCyc_GH6O_1873_MONOMER or MetaCyc_GH6O_3802_MONOMER or MetaCyc_GH6O_5439_MONOMER or MetaCyc_GH6O_5449_MONOMER

29. MNXR62703_i
   H(+) + NADPH + glutathioselenol(1-) ⇌ NADP(+) + glutathione + hydrogen selenide  (intracellular)

30. MNXR63158_i, EC 2.5.1.18
   glutathione + 4-hydroxynon-2-enal ⇌ 4-hydroxy-2-nonenal-glutathione conjugate  (intracellular)
   Genes: MetaCyc_GH6O_1159_MONOMER or MetaCyc_GH6O_1712_MONOMER or MetaCyc_GH6O_3121_MONOMER or MetaCyc_GH6O_5362_MONOMER

31. MNXR63159_i, EC 3.4.19.9
   H2O + 4-hydroxy-2-nonenal-glutathione conjugate ⇌ L-glutamate + 4-hydroxy-2-nonenal-[Cys-Gly] conjugate  (intracellular)

32. MNXR63160_i, EC 3.4.11.2
   H2O + 4-hydroxy-2-nonenal-[Cys-Gly] conjugate ⇌ glycine + 4-hydroxy-2-nonenal-[L-Cys] conjugate  (intracellular)

33. MNXR24757_i, EC 1.5.8.3
   H2O + an oxidized electron-transfer flavoprotein + sarcosine ⇌ a reduced electron-transfer flavoprotein + glycine + formaldehyde  (intracellular)

34. MNXR63112_i, EC 1.3.8.7
   an oxidized electron-transfer flavoprotein + decanoyl-CoA ⇌ a reduced electron-transfer flavoprotein + trans-dec-2-enoyl-CoA  (intracellular)
   Genes: MetaCyc_GH6O_2385_MONOMER or MetaCyc_GH6O_4589_MONOMER

35. MNXR62459_i, EC 1.3.8.7
   an oxidized electron-transfer flavoprotein + a medium-chain 2,3,4-saturated fatty acyl CoA ⇌ a reduced electron-transfer flavoprotein + a medium-chain trans-2,3-dehydroacyl-CoA  (intracellular)
   Genes: MetaCyc_GH6O_2385_MONOMER or MetaCyc_GH6O_4589_MONOMER

36. MNXR61857_i, EC 1.3.8.-
   an oxidized electron-transfer flavoprotein + a 2,3,4-saturated fatty acyl CoA ⇌ a reduced electron-transfer flavoprotein + a trans-2-enoyl-CoA  (intracellular)
   Genes: MetaCyc_GH6O_2385_MONOMER or MetaCyc_GH6O_4589_MONOMER

37. MNXR63858_i, EC 1.3.8.4
   an oxidized electron-transfer flavoprotein + isovaleryl-CoA ⇌ a reduced electron-transfer flavoprotein + 3-methylcrotonyl-CoA  (intracellular)
   Genes: MetaCyc_GH6O_1814_MONOMER

38. MNXR20180_i, EC 1.3.8.1
   crotonoyl-CoA(4-) + a reduced electron-transfer flavoprotein ⇌ an oxidized electron-transfer flavoprotein + butanoyl-CoA  (intracellular)

39. MNXR36760_i, EC 1.3.8.5
   an oxidized electron-transfer flavoprotein + 2-methylbutanoyl-CoA ⇌ a reduced electron-transfer flavoprotein + 2-methylbut-2-enoyl-CoA  (intracellular)

40. MNXR64201_i, EC 4.2.1.17
   H2O + 2-methylbut-2-enoyl-CoA ⇌ 2-methyl-3-hydroxybutyryl-CoA  (intracellular)
   Genes: MetaCyc_GH6O_3947_MONOMER or MetaCyc_GH6O_3954_MONOMER

41. MNXR61443_i, EC 1.1.1.178
   H(+) + NADH(2-) + 2-methylacetoacetyl-CoA(4-) ⇌ 2-methyl-3-hydroxybutyryl-CoA + NAD(+)  (intracellular)
   Genes: MetaCyc_GH6O_409_MONOMER

42. L-Histidinol:NAD+ oxidoreductase, EC 1.1.1.23
   3 H(+) + 2 NADH(2-) + L-histidine zwitterion ⇌ L-histidinol(1+) + H2O + 2 NAD(+)  (intracellular)
   Genes: KOX_25035 or MetaCyc_GH6O_5077_MONOMER

43. MNXR62331_i, EC 1.2.1.27
   H(+) + NADH(2-) + bicarbonate + propanoyl-CoA ⇌ CoA + H2O + NAD(+) + (S)-methylmalonate semialdehyde  (intracellular)

44. RXN-14056
   (R)-methylmalonate-semialdehyde ⇌ (S)-methylmalonate semialdehyde  (intracellular)

45. MNXR22324_i, EC 1.1.1.35
   H(+) + NADH(2-) + 3,22-dioxochol-4-en-24-oyl-CoA ⇌ NAD(+) + 22-hydroxy-3-oxochol-4-en-24-oyl-CoA  (intracellular)
   Genes: MetaCyc_GH6O_3955_MONOMER

46. MNXR22323_i, EC 4.2.1.-
   3-oxochol-4,22-dien-24-oyl-CoA + H2O ⇌ 22-hydroxy-3-oxochol-4-en-24-oyl-CoA  (intracellular)

47. MNXR20704_i, EC 1.2.1.3
   H2O + octanal + NAD(+) ⇌ 2 H(+) + NADH(2-) + octanoate  (intracellular)
   Genes: MetaCyc_GH6O_79_MONOMER or MetaCyc_GH6O_312_MONOMER or MetaCyc_GH6O_2036_MONOMER or MetaCyc_GH6O_3947_MONOMER or MetaCyc_GH6O_3971_MONOMER or MetaCyc_GH6O_4021_MONOMER or MetaCyc_GH6O_4962_MONOMER or MetaCyc_GH6O_5468_MONOMER

48. MNXR62429_i, EC 1.1.1.35
   H(+) + NADH(2-) + acetoacetyl-CoA ⇌ (S)-3-hydroxybutanoyl-CoA(4-) + NAD(+)  (intracellular)
   Genes: MetaCyc_GH6O_3955_MONOMER

49. MNXR21331_i, EC 1.1.1.35
   H(+) + NADH(2-) + 4-hydroxybenzoyl-acetyl-CoA ⇌ 3-(4-hydroxyphenyl)-3-hydroxy-propionyl-CoA + NAD(+)  (intracellular)
   Genes: MetaCyc_GH6O_3955_MONOMER

50. MNXR21330_i, EC 4.2.1.17
   H2O + 4-coumaroyl-CoA ⇌ 3-(4-hydroxyphenyl)-3-hydroxy-propionyl-CoA  (intracellular)
   Genes: MetaCyc_GH6O_3947_MONOMER or MetaCyc_GH6O_3954_MONOMER

51. MNXR62629_i, EC 1.1.1.35
   H(+) + NADH(2-) + 3-oxohexanoyl-CoA ⇌ (S)-3-hydroxyhexanoyl-CoA + NAD(+)  (intracellular)
   Genes: MetaCyc_GH6O_3955_MONOMER

52. MNXR62610_i, EC 1.1.1.35
   H(+) + NADH(2-) + 3-oxodecanoyl-CoA ⇌ (S)-3-hydroxydecanoyl-CoA + NAD(+)  (intracellular)
   Genes: MetaCyc_GH6O_3955_MONOMER

53. MNXR22345_i, EC 1.1.1.35
   H(+) + NADH(2-) + 3-[(3aS,4S,5R,7aS)-5-hydroxy-7a-methyl-1-oxo-octahydro-1H-inden-4-yl]-3-oxopropanoyl-CoA ⇌ NAD(+) + 3-[(3aS,4S,5R,7aS)-5-hydroxy-7a-methyl-1-oxo-octahydro-1H-inden-4-yl]-3-hydroxypropanoyl-CoA  (intracellular)
   Genes: MetaCyc_GH6O_3955_MONOMER

54. MNXR22344_i, EC 4.2.1.-
   H2O + (2E)-3-[(3aS,4S,5R,7aS)-5-hydroxy-7a-methyl-1-oxo-octahydro-1H-inden-4-yl]prop-2-enoyl-CoA ⇌ 3-[(3aS,4S,5R,7aS)-5-hydroxy-7a-methyl-1-oxo-octahydro-1H-inden-4-yl]-3-hydroxypropanoyl-CoA  (intracellular)

55. MNXR21100_i, EC 1.1.1.1
   H(+) + NADH(2-) + 3-methoxy-4-hydroxyphenylglycolaldehyde ⇌ 3-methoxy-4-hydroxyphenylglycol + NAD(+)  (intracellular)
   Genes: MetaCyc_GH6O_586_MONOMER or MetaCyc_GH6O_1318_MONOMER or MetaCyc_GH6O_3355_MONOMER or MetaCyc_GH6O_4668_MONOMER or MetaCyc_GH6O_4914_MONOMER or MetaCyc_GH6O_5467_MONOMER

56. MNXR22914_i, EC 1.1.1.1
   H(+) + NADH(2-) + 3-methylthiopropanal ⇌ 3-methylthiopropanol + NAD(+)  (intracellular)
   Genes: MetaCyc_GH6O_586_MONOMER or MetaCyc_GH6O_1318_MONOMER or MetaCyc_GH6O_3355_MONOMER or MetaCyc_GH6O_4668_MONOMER or MetaCyc_GH6O_4914_MONOMER or MetaCyc_GH6O_5467_MONOMER

57. Secondary_alcohol:NAD+ oxidoreductase, EC 1.1.1.1, 1.1.1.-
   H(+) + NADH(2-) + ketone ⇌ a secondary alcohol + NAD(+)  (intracellular)
   Genes: MetaCyc_GH6O_586_MONOMER or MetaCyc_GH6O_1318_MONOMER or MetaCyc_GH6O_3355_MONOMER or MetaCyc_GH6O_4668_MONOMER or MetaCyc_GH6O_4914_MONOMER or MetaCyc_GH6O_5467_MONOMER

58. MNXR22320_i, EC 1.1.1.35
   H(+) + NADH(2-) + 3,24-dioxocholest-4-en-26-oyl-CoA ⇌ NAD(+) + 24-hydroxy-3-oxocholest-4-en-26-oyl-CoA  (intracellular)
   Genes: MetaCyc_GH6O_3955_MONOMER

59. RXN66-478
   phytol + NAD(+) ⇌ phytenal: C20H38O + NADH(2-) + H(+)  (intracellular)
   Genes: MetaCyc_GH6O_586_MONOMER or MetaCyc_GH6O_1318_MONOMER or MetaCyc_GH6O_3355_MONOMER or MetaCyc_GH6O_4668_MONOMER or MetaCyc_GH6O_4914_MONOMER or MetaCyc_GH6O_5467_MONOMER

60. 3-Methylbutanol:NAD(P) oxidoreductase, EC 1.1.1.1, 1.1.1.265
   H(+) + NADH(2-) + 3-methylbutanal ⇌ isoamylol + NAD(+)  (intracellular)
   Genes: MetaCyc_GH6O_586_MONOMER or MetaCyc_GH6O_1318_MONOMER or MetaCyc_GH6O_3355_MONOMER or MetaCyc_GH6O_4668_MONOMER or MetaCyc_GH6O_4914_MONOMER or MetaCyc_GH6O_5467_MONOMER

61. MNXR22689_i, EC 1.1.1.1
   H(+) + NADH(2-) + 3-indoleglycolaldehyde ⇌ NAD(+) + indole-3-glycol  (intracellular)
   Genes: MetaCyc_GH6O_586_MONOMER or MetaCyc_GH6O_1318_MONOMER or MetaCyc_GH6O_3355_MONOMER or MetaCyc_GH6O_4668_MONOMER or MetaCyc_GH6O_4914_MONOMER or MetaCyc_GH6O_5467_MONOMER

62. MNXR22890_i, EC 1.1.1.1
   H(+) + NADH(2-) + isobutyraldehyde ⇌ isobutanol + NAD(+)  (intracellular)
   Genes: MetaCyc_GH6O_586_MONOMER or MetaCyc_GH6O_1318_MONOMER or MetaCyc_GH6O_3355_MONOMER or MetaCyc_GH6O_4668_MONOMER or MetaCyc_GH6O_4914_MONOMER or MetaCyc_GH6O_5467_MONOMER

63. MNXR21032_i, EC 1.1.1.1
   H(+) + NADH(2-) + (5-hydroxyindol-3-yl)acetaldehyde ⇌ NAD(+) + 5-hydroxytryptophol  (intracellular)
   Genes: MetaCyc_GH6O_586_MONOMER or MetaCyc_GH6O_1318_MONOMER or MetaCyc_GH6O_3355_MONOMER or MetaCyc_GH6O_4668_MONOMER or MetaCyc_GH6O_4914_MONOMER or MetaCyc_GH6O_5467_MONOMER

64. MNXR62210_i, EC 2.4.1.17
   H(+) + 5-hydroxytryptophol glucuronide + UDP ⇌ 5-hydroxytryptophol + UDP-alpha-D-glucuronate(3-)  (intracellular)
   Genes: MetaCyc_GH6O_5105_MONOMER

65. MNXR58378_i, EC 2.4.1.17
   UDP + mycophenolic acid O-acyl-glucuronide ⇌ mycophenolate + UDP-alpha-D-glucuronate(3-)  (intracellular)
   Genes: MetaCyc_GH6O_5105_MONOMER

66. MNXR58379_i, EC 2.4.1.17
   H(+) + UDP + mycophenolic acid phenolic glucuronide ⇌ mycophenolate + UDP-alpha-D-glucuronate(3-)  (intracellular)
   Genes: MetaCyc_GH6O_5105_MONOMER

67. MNXR62178_i, EC 2.4.1.17
   H(+) + 3,5,3'-triiodo-L-thyronine phenolic β-D-glucuronide + UDP ⇌ 3,3',5-triiodo-L-thyronine + UDP-alpha-D-glucuronate(3-)  (intracellular)
   Genes: MetaCyc_GH6O_5105_MONOMER

68. MNXR62180_i, EC 2.4.1.17
   H(+) + 3,5,3'-triiodo-L-thyronine acyl β-D-glucuronide + UDP ⇌ 3,3',5-triiodo-L-thyronine + UDP-alpha-D-glucuronate(3-)  (intracellular)
   Genes: MetaCyc_GH6O_5105_MONOMER

69. MNXR63657_i, EC 2.4.1.17
   H(+) + UDP + oleanolate 3 beta-D-glucuronoside ⇌ oleanolate + UDP-alpha-D-glucuronate(3-)  (intracellular)
   Genes: MetaCyc_GH6O_5105_MONOMER

70. MNXR62184_i, EC 2.4.1.17
   H(+) + UDP + triiodothyroacetate ether glucuronide ⇌ 3,3',5-triiodothyroacetate + UDP-alpha-D-glucuronate(3-)  (intracellular)
   Genes: MetaCyc_GH6O_5105_MONOMER

71. MNXR62183_i, EC 2.4.1.17
   UDP + triiodothyroacetate ester glucuronide ⇌ 3,3',5-triiodothyroacetate + UDP-alpha-D-glucuronate(3-)  (intracellular)
   Genes: MetaCyc_GH6O_5105_MONOMER

72. MNXR62181_i, EC 2.4.1.17
   H(+) + UDP + tetraiodothyroacetate ether glucuronide ⇌ UDP-alpha-D-glucuronate(3-) + tetraiodothyroacetate  (intracellular)
   Genes: MetaCyc_GH6O_5105_MONOMER

73. MNXR62182_i, EC 2.4.1.17
   UDP + tetraiodothyroacetate ester glucuronide ⇌ UDP-alpha-D-glucuronate(3-) + tetraiodothyroacetate  (intracellular)
   Genes: MetaCyc_GH6O_5105_MONOMER

74. MNXR62179_i, EC 2.4.1.17
   H(+) + UDP + L-thyroxine acyl β-D-glucuronide ⇌ thyroxine + UDP-alpha-D-glucuronate(3-)  (intracellular)
   Genes: MetaCyc_GH6O_5105_MONOMER

75. MNXR62177_i, EC 2.4.1.17
   H(+) + UDP + L-thyroxine phenolic β-D-glucuronide ⇌ thyroxine + UDP-alpha-D-glucuronate(3-)  (intracellular)
   Genes: MetaCyc_GH6O_5105_MONOMER

76. MNXR64151_i, EC 2.4.1.17
   UDP + nicotine-glucuronide ⇌ (S)-nicotine + UDP-alpha-D-glucuronate(3-)  (intracellular)
   Genes: MetaCyc_GH6O_5105_MONOMER

77. MNXR24636_i, EC 1.14.14.1
   H2O + an oxidized flavoprotein + 2'-hydroxynicotine ⇌ (S)-nicotine + a reduced flavoprotein + dioxygen  (intracellular)
   Genes: MetaCyc_GH6O_3409_MONOMER

78. MNXR24689_i, EC 1.14.14.1
   (S)-nicotine + a reduced flavoprotein ⇌ nicotine-Δ1'5'-iminium ion + an oxidized flavoprotein  (intracellular)
   Genes: MetaCyc_GH6O_3409_MONOMER

79. alkane,reduced-flavoprotein:oxygen oxidoreductase (RH-hydroxylating), EC 1.14.14.1
   H2O + an oxidized flavoprotein + a primary alcohol ⇌ a reduced flavoprotein + A + dioxygen  (intracellular)
   Genes: MetaCyc_GH6O_3409_MONOMER

80. MNXR62772_i, EC 1.14.14.1
   D-mannopyranose + H2O + an oxidized flavoprotein ⇌ a reduced flavoprotein + 1,5-anhydro-D-mannitol + dioxygen  (intracellular)
   Genes: MetaCyc_GH6O_3409_MONOMER

81. MNXR64122_i, EC 1.14.14.1
   5'-hydroxycotinine + H2O + an oxidized flavoprotein ⇌ a reduced flavoprotein + dioxygen + (-)-cotinine  (intracellular)
   Genes: MetaCyc_GH6O_3409_MONOMER

82. MNXR23496_i, EC 1.14.14.1
   H2O + an oxidized flavoprotein + 3,4-dihydroxybenzaldehyde ⇌ a reduced flavoprotein + dioxygen + 4-hydroxybenzaldehyde  (intracellular)
   Genes: MetaCyc_GH6O_3409_MONOMER

83. MNXR64130_i, EC 1.14.14.1
   hydroxybupropion + H2O + an oxidized flavoprotein ⇌ a reduced flavoprotein + dioxygen + bupropion  (intracellular)
   Genes: MetaCyc_GH6O_3409_MONOMER

84. MNXR64120_i, EC 1.14.14.1
   H2O + an oxidized flavoprotein + trans-3-hydroxycotinine ⇌ a reduced flavoprotein + dioxygen + (-)-cotinine  (intracellular)
   Genes: MetaCyc_GH6O_3409_MONOMER

85. MNXR21195_i, EC 1.14.14.1
   H2O + an oxidized flavoprotein + formaldehyde + N-acetylserotonin ⇌ melatonin + a reduced flavoprotein + dioxygen  (intracellular)
   Genes: MetaCyc_GH6O_3409_MONOMER

86. MNXR64127_i, EC 1.14.14.1
   N'-hydroxymethyl-norcotinine + H2O + an oxidized flavoprotein ⇌ a reduced flavoprotein + dioxygen + (-)-cotinine  (intracellular)
   Genes: MetaCyc_GH6O_3409_MONOMER

87. MNXR23379_i, EC 1.14.14.1
   hydroxyacetone + H2O + an oxidized flavoprotein ⇌ a reduced flavoprotein + acetone + dioxygen  (intracellular)
   Genes: MetaCyc_GH6O_3409_MONOMER

88. MNXR63906_i, EC 1.10.3.-
   4 H(+) + 2 H2O + 2 L-glutamine residue ⇌ 4 H(+) + 2 an ubiquinol + dioxygen  (intracellular)
   Genes: MetaCyc_GH6O_4006_MONOMER or MetaCyc_GH6O_4007_MONOMER or MetaCyc_GH6O_4502_MONOMER or MetaCyc_GH6O_4503_MONOMER

89. MNXR61961_i, EC 1.1.5.2
   beta-D-glucose + L-glutamine residue ⇌ an ubiquinol + D-glucono-1,5-lactone  (intracellular)
   Genes: MetaCyc_GH6O_2270_MONOMER or MetaCyc_GH6O_4524_MONOMER

90. MNXR62271_i, EC 1.1.5.5
   ethanol + L-glutamine residue ⇌ an ubiquinol + acetaldehyde  (intracellular)
   Genes: MetaCyc_GH6O_1318_MONOMER or MetaCyc_GH6O_3355_MONOMER or MetaCyc_GH6O_4668_MONOMER or MetaCyc_GH6O_4914_MONOMER or MetaCyc_GH6O_5467_MONOMER

91. MNXR62587_i, EC 1.10.3.10, 1.10.3.11
   5 H(+) + 2 H2O + 2 L-glutamine residue ⇌ 5 H(+) + 2 an ubiquinol + dioxygen  (intracellular)
   Genes: MetaCyc_GH6O_4006_MONOMER or MetaCyc_GH6O_4007_MONOMER or MetaCyc_GH6O_4502_MONOMER or MetaCyc_GH6O_4503_MONOMER

92. MNXR63907_i, EC 1.10.3.10
   8 H(+) + 2 H2O + 2 L-glutamine residue ⇌ 8 H(+) + 2 an ubiquinol + dioxygen  (intracellular)
   Genes: MetaCyc_GH6O_2592_MONOMER or MetaCyc_GH6O_2593_MONOMER or MetaCyc_GH6O_2594_MONOMER or MetaCyc_GH6O_2595_MONOMER

93. MNXR63912_i, EC 1.6.5.3, 1.6.5.9
   H(+) + NADH(2-) + L-glutamine residue ⇌ an ubiquinol + NAD(+)  (intracellular)
   Genes: MetaCyc_GH6O_5337_MONOMER or MetaCyc_GH6O_5339_MONOMER or MetaCyc_GH6O_5340_MONOMER or MetaCyc_GH6O_5341_MONOMER or MetaCyc_GH6O_5343_MONOMER or MetaCyc_GH6O_5344_MONOMER

94. MNXR62045_i, EC 1.6.5.3
   5 H(+) + NADH(2-) + L-glutamine residue ⇌ 4 H(+) + an ubiquinol + NAD(+)  (intracellular)
   Genes: MetaCyc_GH6O_5332_MONOMER or MetaCyc_GH6O_5333_MONOMER or MetaCyc_GH6O_5334_MONOMER or MetaCyc_GH6O_5335_MONOMER or MetaCyc_GH6O_5336_MONOMER or MetaCyc_GH6O_5337_MONOMER or MetaCyc_GH6O_5338_MONOMER or MetaCyc_GH6O_5339_MONOMER or MetaCyc_GH6O_5340_MONOMER or MetaCyc_GH6O_5341_MONOMER or MetaCyc_GH6O_5342_MONOMER or MetaCyc_GH6O_5343_MONOMER or MetaCyc_GH6O_5344_MONOMER

95. MNXR63900_i, EC 1.1.5.3
   L-glutamine residue + sn-glycerol 3-phosphate(2-) ⇌ an ubiquinol + glycerone phosphate  (intracellular)
   Genes: MetaCyc_GH6O_955_MONOMER or MetaCyc_GH6O_5299_MONOMER or MetaCyc_GH6O_5300_MONOMER or MetaCyc_GH6O_5301_MONOMER

96. MNXR63948_i, EC 1.3.5.2, 1.3.99.11
   (S)-dihydroorotate + L-glutamine residue ⇌ an ubiquinol + orotate  (intracellular)
   Genes: MetaCyc_GH6O_3287_MONOMER

97. MNXR62394_i, EC 1.2.5.1
   H2O + pyruvate + L-glutamine residue ⇌ CO(2) + an ubiquinol + acetate  (intracellular)
   Genes: MetaCyc_GH6O_2252_MONOMER or MetaCyc_GH6O_3217_MONOMER

98. MNXR63984_i
   H(+) + an ubiquinol + (S)-1-pyrroline-5-carboxylate ⇌ L-proline + L-glutamine residue  (intracellular)
   Genes: MetaCyc_GH6O_3465_MONOMER

99. MNXR64189_i, EC 1.3.5.1
   succinate(2-) + L-glutamine residue ⇌ an ubiquinol + fumarate(2-)  (intracellular)
   Genes: MetaCyc_GH6O_2973_MONOMER or MetaCyc_GH6O_2974_MONOMER

100. MNXR63940_i, EC 1.7.99.4
   nitrite + H2O + L-glutamine residue ⇌ an ubiquinol + nitrate  (intracellular)
   Genes: MetaCyc_GH6O_4060_MONOMER or MetaCyc_GH6O_4061_MONOMER or MetaCyc_GH6O_4062_MONOMER or MetaCyc_GH6O_4678_MONOMER or MetaCyc_GH6O_4679_MONOMER or MetaCyc_GH6O_4680_MONOMER or MetaCyc_GH6O_4681_MONOMER or MetaCyc_GH6O_4686_MONOMER

101. MNXR61449_i, EC 1.10.2.2
   2 a reduced c-type cytochrome + L-glutamine residue ⇌ an ubiquinol + 2 ferricytochrome c  (intracellular)

102. MNXR61999_i, EC 1.1.2.3
   (S)-lactate + 2 ferricytochrome c ⇌ 2 a reduced c-type cytochrome + pyruvate  (intracellular)
   Genes: MetaCyc_GH6O_1169_MONOMER or MetaCyc_GH6O_4316_MONOMER

103. MNXR61471_i, EC 1.7.2.2
   7 H(+) + nitrite + 6 a reduced c-type cytochrome ⇌ NH4(+) + 2 H2O + 6 ferricytochrome c  (intracellular)
   Genes: MetaCyc_GH6O_926_MONOMER

104. MNXR62051_i, EC 1.7.2.1
   H2O + nitric oxide + ferricytochrome c ⇌ 2 H(+) + nitrite + a reduced c-type cytochrome  (intracellular)
   Genes: MetaCyc_GH6O_926_MONOMER

105. MNXR62050_i, EC 1.7.2.5
   H2O + 2 ferricytochrome c + dinitrogen oxide ⇌ 2 H(+) + 2 a reduced c-type cytochrome + 2 nitric oxide  (intracellular)
   Genes: MetaCyc_GH6O_132_MONOMER

106. MNXR61472_i, EC 1.7.2.3
   H2O + 2 ferricytochrome c + trimethylamine ⇌ 2 H(+) + 2 a reduced c-type cytochrome + trimethylamine N-oxide  (intracellular)
   Genes: MetaCyc_GH6O_826_MONOMER

107. MNXR61915_i, EC 1.11.1.5
   2 H2O + 2 ferricytochrome c ⇌ 2 a reduced c-type cytochrome + hydrogen peroxide  (intracellular)
   Genes: MetaCyc_GH6O_68_MONOMER

108. MNXR63083_i, EC 1.7.2.-
   3 H(+) + a reduced c-type cytochrome + nitric oxide ⇌ ferricytochrome c + hydroxylamine  (intracellular)

109. MNXR62554_i, EC 1.7.2.4
   H2O + 2 ferricytochrome c + dinitrogen ⇌ 2 H(+) + 2 a reduced c-type cytochrome + dinitrogen oxide  (intracellular)

110. MNXR61914_i, EC 1.9.3.1
   2 H2O + 4 ferricytochrome c ⇌ 4 a reduced c-type cytochrome + dioxygen  (intracellular)

111. superoxide:superoxide oxidoreductase, EC 1.15.1.1
   2 H(+) + 2 superoxide ⇌ hydrogen peroxide + dioxygen  (intracellular)
   Genes: MetaCyc_GH6O_1457_MONOMER or MetaCyc_GH6O_4477_MONOMER or MetaCyc_GH6O_4487_MONOMER

112. MNXR63782_i, EC 1.4.3.4
   H2O + dioxygen + monoamine ⇌ hydrogen peroxide + aldehyde + an alkylamine  (intracellular)
   Genes: MetaCyc_GH6O_3847_MONOMER or MetaCyc_GH6O_3946_MONOMER

113. aldehyde:NADP+ oxidoreductase, EC 1.2.1.4, 1.2.1.5
   H2O + aldehyde + NADP(+) ⇌ 2 H(+) + NADPH + fatty acid anion  (intracellular)
   Genes: MetaCyc_GH6O_79_MONOMER or MetaCyc_GH6O_312_MONOMER or MetaCyc_GH6O_2036_MONOMER or MetaCyc_GH6O_3947_MONOMER or MetaCyc_GH6O_3971_MONOMER or MetaCyc_GH6O_4021_MONOMER or MetaCyc_GH6O_4962_MONOMER or MetaCyc_GH6O_5468_MONOMER

114. MNXR63930_i, EC 6.2.1.20
   ATP + fatty acid anion + holo-[acyl-carrier protein] ⇌ diphosphate(3-) + AMP + a 2,3,4-saturated fatty acyl-[acp]  (intracellular)
   Genes: MetaCyc_GH6O_340_MONOMER

115. MNXR36837_i, EC 2.3.1.41
   CO(2) + a 3-oxoacyl-[acp] + holo-[acyl-carrier protein] ⇌ a 2,3,4-saturated fatty acyl-[acp] + a malonyl-[acp]  (intracellular)
   Genes: MetaCyc_GH6O_188_MONOMER or MetaCyc_GH6O_1018_MONOMER or MetaCyc_GH6O_1021_MONOMER or MetaCyc_GH6O_3520_MONOMER or MetaCyc_GH6O_3524_MONOMER or MetaCyc_GH6O_5386_MONOMER

116. MNXR20331_i, EC 1.3.1.10
   H(+) + a trans-2-enoyl-[acyl-carrier protein] + NADPH ⇌ NADP(+) + a 2,3,4-saturated fatty acyl-[acp]  (intracellular)

117. MNXR20330_i, EC 1.3.1.9
   H(+) + NADH(2-) + a trans-2-enoyl-[acyl-carrier protein] ⇌ a 2,3,4-saturated fatty acyl-[acp] + NAD(+)  (intracellular)

118. MNXR63931_i, EC 2.3.1.51
   a 1,2-diacylglycerol-3-phosphate + holo-[acyl-carrier protein] ⇌ 1-acyl-sn-glycerol 3-phosphate + a 2,3,4-saturated fatty acyl-[acp]  (intracellular)

119. acyl-ACP:sn-glycerol-3-phosphate 1-O-acyltransferase, EC 2.3.1.15
   sn-glycerol 3-phosphate(2-) + acyl-[acyl-carrier protein] ⇌ 1-acyl-sn-glycerol 3-phosphate + holo-[acyl-carrier protein]  (intracellular)
   Genes: MetaCyc_GH6O_623_MONOMER or MetaCyc_GH6O_1683_MONOMER

120. acyl-ACP:1-acyl-sn-glycerol-3-phosphate 2-O-acyltransferase, EC 2.3.1.51
   a 1,2-diacylglycerol-3-phosphate + holo-[acyl-carrier protein] ⇌ 1-acyl-sn-glycerol 3-phosphate + acyl-[acyl-carrier protein]  (intracellular)
   Genes: MetaCyc_GH6O_591_MONOMER

121. acyl-[acyl-carrier-protein]:NAD+ oxidoreductase, EC 1.3.1.9
   H(+) + NADH(2-) + a trans-2-enoyl-[acyl-carrier protein] ⇌ NAD(+) + acyl-[acyl-carrier protein]  (intracellular)
   Genes: MetaCyc_GH6O_3759_MONOMER

122. Acyl-[acyl-carrier protein]:NADP+ oxidoreductase, EC 1.3.1.10, 1.3.1.39
   H(+) + a trans-2-enoyl-[acyl-carrier protein] + NADPH ⇌ NADP(+) + acyl-[acyl-carrier protein]  (intracellular)
   Genes: MetaCyc_GH6O_3759_MONOMER

123. RXN-13835
   acyl-[acyl-carrier protein] + a reduced flavodoxin + dioxygen ⇌ a 7-hydroxy-long-chain acyl-[acp]: + an oxidized flavodoxin + H2O  (intracellular)

124. MNXR62120_i
   H2O + 2'-deoxyribonucleoside triphosphate + an oxidized flavodoxin ⇌ a reduced flavodoxin + ribonucleoside triphosphate  (intracellular)
   Genes: MetaCyc_GH6O_1881_MONOMER

125. MNXR24363_i
   H2O + dCTP(3-) + an oxidized flavodoxin ⇌ a reduced flavodoxin + CTP(3-)  (intracellular)

126. MNXR24364_i
   H2O + an oxidized flavodoxin + dUTP(3-) ⇌ UTP (3-) + a reduced flavodoxin  (intracellular)

127. MNXR24366_i
   H2O + dGTP(3-) + an oxidized flavodoxin ⇌ a reduced flavodoxin + GTP  (intracellular)

128. MNXR49917_i, EC 1.97.1.4
   S-adenosyl-L-methionine + a reduced flavodoxin + a [formate C acetyltransferase]-glycine ⇌ a [formate C acetyltransferase]-glycin -2-yl radical + a flavodoxin semiquinone + 5'-deoxyadenosine + L-methionine zwitterion  (intracellular)
   Genes: MetaCyc_GH6O_3254_MONOMER

129. MNXR20781_i, EC 1.97.1.-
   S-adenosyl-L-methionine + an inactive ribonucleoside triphosphate reductase ⇌ an active ribonucleoside triphosphate reductase + 5'-deoxyadenosine + L-methionine zwitterion  (intracellular)
   Genes: MetaCyc_GH6O_1880_MONOMER